4-hydroxybenzoate biosynthesis I (eukaryotes) in an organism or community that the file does not name
Subsystem of filtered-Reactions.tbl (DriesClose/Validation-PaRMMoSaHN), a genome-scale metabolic model of an organism or community that the file does not name. It holds 9 reactions and 2 genes.

1. L-Tryptophan:2-oxoglutarate aminotransferase (rxn00483_c0), EC 2.6.1.1, 2.6.1.57, 2.6.1.27
   2-Oxoglutarate + L-Tryptophan <=> L-Glutamate + Indolepyruvate  (cytosol)
   Genes: BPNJPA_14310

2. 5-Hydroxy-L-tryptophan:2-oxoglutarate aminotransferase (rxn01947_c0), EC 2.6.1.1, 2.6.1.57, 2.6.1.27
   2-Oxoglutarate + 5-Hydroxy-L-tryptophan <=> L-Glutamate + 5-Hydroxyindolepyruvate  (cytosol)
   Genes: BPNJPA_14310

3. Indolelactate:NAD+ oxidoreductase (rxn01447_c0), EC 1.1.1.110, 1.1.1.222
   NAD + Indolelactate <=> H+ + NADH + Indolepyruvate  (cytosol)
   Genes: BPNJPA_10675

4. Phenyllactate:NAD+ oxidoreductase (rxn00997_c0), EC 1.1.1.110, 1.1.1.222
   NAD + PLCT <=> H+ + NADH + Phenylpyruvate  (cytosol)
   Genes: BPNJPA_10675

5. Phenyllactate:NADP+ oxidoreductase (rxn00998_c0), EC 1.1.1.110, 1.1.1.222
   NADP + PLCT <=> H+ + NADPH + Phenylpyruvate  (cytosol)
   Genes: BPNJPA_10675

6. 4-hydroxyphenyllactate:NAD+ oxidoreductase (rxn02392_c0), EC 1.1.1.110, 1.1.1.222
   NAD + HPL <=> H+ + NADH + p-hydroxyphenylpyruvate  (cytosol)
   Genes: BPNJPA_10675

7. (R)-3-(4-hydroxyphenyl)lactate:NAD+ 2-oxidoreductase (rxn02393_c0), EC 1.1.1.110, 1.1.1.222
   NAD + (R)-3-(4-Hydroxyphenyl)lactate <=> H+ + NADH + p-hydroxyphenylpyruvate  (cytosol)
   Genes: BPNJPA_10675

8. 4-Hydroxyphenyllactate:NADP+ oxidoreductase (rxn02394_c0), EC 1.1.1.110, 1.1.1.222
   NADP + HPL <=> H+ + NADPH + p-hydroxyphenylpyruvate  (cytosol)
   Genes: BPNJPA_10675

9. (R)-3-(4-hydroxyphenyl)lactate:NADP+ 2-oxidoreductase (rxn02395_c0), EC 1.1.1.110, 1.1.1.222
   NADP + (R)-3-(4-Hydroxyphenyl)lactate <=> H+ + NADPH + p-hydroxyphenylpyruvate  (cytosol)
   Genes: BPNJPA_10675

Genes: BPNJPA_14310, BPNJPA_10675